KBase model GCF_000009985.1: Thiamine metabolism
Organism: Paramagnetospirillum magneticum AMB-1
5 reactions and 3 genes.
The model file names no subsystems; reactions are grouped by the subsystem or pathway that their identifiers have in BiGG, VMH, KEGG or MetaCyc, so a group may be only a fragment of its pathway.

1. ATP:4-amino-5-hydroxymethyl-2-methylpyrimidine 5-phosphotransferase (rxn02484_c0), EC 2.7.1.49
   ATP + Toxopyrimidine <=> ADP + H+ + 4-Amino-5-phosphomethyl-2-methylpyrimidine  (cytosol)
   Genes: AMB_RS16155

2. ATP:4-amino-2-methyl-5-phosphomethylpyrimidine phosphotransferase (rxn03108_c0), EC 2.7.4.7
   ATP + H+ + 4-Amino-5-phosphomethyl-2-methylpyrimidine <=> ADP + 4-Amino-2-methyl-5-diphosphomethylpyrimidine  (cytosol)
   Genes: AMB_RS16155

3. 2-methyl-4-amino-5-hydroxymethylpyrimidine-diphosphate:4-methyl-5-(2-phosphoethyl)-thiazole 2-methyl-4-aminopyridine-5-methenyltransferase (rxn02305_c0), EC 2.5.1.3
   4-Methyl-5--2-phosphoethyl-thiazole + 4-Amino-2-methyl-5-diphosphomethylpyrimidine <=> PPi + Thiamine phosphate  (cytosol)
   Genes: AMB_RS14385

4. ATP:thiamin-phosphate phosphotransferase (rxn00438_c0), EC 2.7.4.16
   ATP + H+ + Thiamine phosphate => ADP + TPP  (cytosol)

5. 1-Deoxy-D-xylulose-5-phosphate pyruvate-lyase (carboxylating) (rxn03909_c0), EC 2.2.1.7
   Pyruvate + H+ + Glyceraldehyde3-phosphate => CO2 + 1-deoxy-D-xylulose5-phosphate  (cytosol)
   Genes: AMB_RS14615

Genes: AMB_RS14385, AMB_RS16155, AMB_RS14615